bin25.mdl (vicru93/Community-scale-metabolic-modelling-in-AD): Transport, Inner Membrane
Organism: an organism or community that the file does not name
11 reactions and 54 genes.
The model file names no subsystems; reactions are grouped by the subsystem or pathway that their identifiers have in BiGG, VMH, KEGG or MetaCyc, so a group may be only a fragment of its pathway.

reaction | equation | compartment | EC | gene rule | PMID
nonpolar-amino-acid-transporting ATPase | H2O [cytosol] + ATP [cytosol] + L-Leucine [extracellular space] → ADP [cytosol] + Phosphate [cytosol] + H+ [cytosol] + L-Leucine [cytosol] | several | 3.6.3.22 | bin25_SPAdes_re-assembly_contigs.fa_assembly.RAST.CDS.1900_mRNA and bin25_SPAdes_re-assembly_contigs.fa_assembly.RAST.CDS.1899 and bin25_SPAdes_re-assembly_contigs.fa_assembly.RAST.CDS.1337 and bin25_SPAdes_re-assembly_contigs.fa_assembly.RAST.CDS.834 and bin25_SPAdes_re-assembly_contigs.fa_assembly.RAST.CDS.835 and bin25_SPAdes_re-assembly_contigs.fa_assembly.RAST.CDS.1338_mRNA and bin25_SPAdes_re-assembly_contigs.fa_assembly.RAST.CDS.837 and bin25_SPAdes_re-assembly_contigs.fa_assembly.RAST.CDS.835_mRNA and bin25_SPAdes_re-assembly_contigs.fa_assembly.RAST.CDS.650_mRNA and bin25_SPAdes_re-assembly_contigs.fa_assembly.RAST.CDS.198 and bin25_SPAdes_re-assembly_contigs.fa_assembly.RAST.CDS.2122 and bin25_SPAdes_re-assembly_contigs.fa_assembly.RAST.CDS.200 and bin25_SPAdes_re-assembly_contigs.fa_assembly.RAST.CDS.196 and bin25_SPAdes_re-assembly_contigs.fa_assembly.RAST.CDS.197_mRNA and bin25_SPAdes_re-assembly_contigs.fa_assembly.RAST.CDS.647 and bin25_SPAdes_re-assembly_contigs.fa_assembly.RAST.CDS.650 and bin25_SPAdes_re-assembly_contigs.fa_assembly.RAST.CDS.1901_mRNA and bin25_SPAdes_re-assembly_contigs.fa_assembly.RAST.CDS.1898_mRNA and bin25_SPAdes_re-assembly_contigs.fa_assembly.RAST.CDS.199 and bin25_SPAdes_re-assembly_contigs.fa_assembly.RAST.CDS.200_mRNA and bin25_SPAdes_re-assembly_contigs.fa_assembly.RAST.CDS.1899_mRNA and bin25_SPAdes_re-assembly_contigs.fa_assembly.RAST.CDS.648_mRNA and bin25_SPAdes_re-assembly_contigs.fa_assembly.RAST.CDS.1898 and bin25_SPAdes_re-assembly_contigs.fa_assembly.RAST.CDS.1338 and bin25_SPAdes_re-assembly_contigs.fa_assembly.RAST.CDS.647_mRNA and bin25_SPAdes_re-assembly_contigs.fa_assembly.RAST.CDS.1337_mRNA and bin25_SPAdes_re-assembly_contigs.fa_assembly.RAST.CDS.1336_mRNA and bin25_SPAdes_re-assembly_contigs.fa_assembly.RAST.CDS.651_mRNA and bin25_SPAdes_re-assembly_contigs.fa_assembly.RAST.CDS.834_mRNA and bin25_SPAdes_re-assembly_contigs.fa_assembly.RAST.CDS.649_mRNA and bin25_SPAdes_re-assembly_contigs.fa_assembly.RAST.CDS.837_mRNA and bin25_SPAdes_re-assembly_contigs.fa_assembly.RAST.CDS.649 and bin25_SPAdes_re-assembly_contigs.fa_assembly.RAST.CDS.836 and bin25_SPAdes_re-assembly_contigs.fa_assembly.RAST.CDS.2122_mRNA and bin25_SPAdes_re-assembly_contigs.fa_assembly.RAST.CDS.1900 and bin25_SPAdes_re-assembly_contigs.fa_assembly.RAST.CDS.1336 and bin25_SPAdes_re-assembly_contigs.fa_assembly.RAST.CDS.1901 and bin25_SPAdes_re-assembly_contigs.fa_assembly.RAST.CDS.199_mRNA and bin25_SPAdes_re-assembly_contigs.fa_assembly.RAST.CDS.197 and bin25_SPAdes_re-assembly_contigs.fa_assembly.RAST.CDS.651 and bin25_SPAdes_re-assembly_contigs.fa_assembly.RAST.CDS.198_mRNA and bin25_SPAdes_re-assembly_contigs.fa_assembly.RAST.CDS.648 and bin25_SPAdes_re-assembly_contigs.fa_assembly.RAST.CDS.196_mRNA and bin25_SPAdes_re-assembly_contigs.fa_assembly.RAST.CDS.836_mRNA | -
ethanesulfonate transport via ABC system | H2O [cytosol] + ATP [cytosol] + ethanesulfonate [extracellular space] → ADP [cytosol] + Phosphate [cytosol] + H+ [cytosol] + ethanesulfonate [cytosol] | several | - | bin25_SPAdes_re-assembly_contigs.fa_assembly.RAST.CDS.851 and bin25_SPAdes_re-assembly_contigs.fa_assembly.RAST.CDS.851_mRNA | -
ATP phosphohydrolase (taurine-importing) | H2O [cytosol] + ATP [cytosol] + Taurine [extracellular space] → ADP [cytosol] + Phosphate [cytosol] + H+ [cytosol] + Taurine [cytosol] | several | 3.6.3.36 | bin25_SPAdes_re-assembly_contigs.fa_assembly.RAST.CDS.851 and bin25_SPAdes_re-assembly_contigs.fa_assembly.RAST.CDS.851_mRNA | -
D-methionine transport via ABC system | H2O [cytosol] + ATP [cytosol] + D-Methionine [extracellular space] → ADP [cytosol] + Phosphate [cytosol] + H+ [cytosol] + D-Methionine [cytosol] | several | 7.4.2.j | bin25_SPAdes_re-assembly_contigs.fa_assembly.RAST.CDS.1447_mRNA and bin25_SPAdes_re-assembly_contigs.fa_assembly.RAST.CDS.1447 and bin25_SPAdes_re-assembly_contigs.fa_assembly.RAST.CDS.1448 and bin25_SPAdes_re-assembly_contigs.fa_assembly.RAST.CDS.1448_mRNA | -
D-alanine transport via proton symport | H+ [extracellular space] + D-Alanine [extracellular space] ⇌ H+ [cytosol] + D-Alanine [cytosol] | several | 2.A.3.1.- | bin25_SPAdes_re-assembly_contigs.fa_assembly.RAST.CDS.2492_mRNA and bin25_SPAdes_re-assembly_contigs.fa_assembly.RAST.CDS.2492 | -
Isethionate transport via ABC system | H2O [cytosol] + ATP [cytosol] + Isethionate [extracellular space] → ADP [cytosol] + Phosphate [cytosol] + H+ [cytosol] + Isethionate [cytosol] | several | - | bin25_SPAdes_re-assembly_contigs.fa_assembly.RAST.CDS.851 and bin25_SPAdes_re-assembly_contigs.fa_assembly.RAST.CDS.851_mRNA | -
butanesulfonate transport via ABC system | H2O [cytosol] + ATP [cytosol] + butanesulfonate [extracellular space] → ADP [cytosol] + Phosphate [cytosol] + H+ [cytosol] + butanesulfonate [cytosol] | several | - | bin25_SPAdes_re-assembly_contigs.fa_assembly.RAST.CDS.851 and bin25_SPAdes_re-assembly_contigs.fa_assembly.RAST.CDS.851_mRNA | -
monosaccharide-transporting ATPase | H2O [cytosol] + ATP [cytosol] + D-Ribose [extracellular space] → ADP [cytosol] + Phosphate [cytosol] + H+ [cytosol] + D-Ribose [cytosol] | several | 3.6.3.17 | bin25_SPAdes_re-assembly_contigs.fa_assembly.RAST.CDS.701_mRNA and bin25_SPAdes_re-assembly_contigs.fa_assembly.RAST.CDS.701 | -
sulfoacetate transport via ABC system | H2O [cytosol] + ATP [cytosol] + Sulfoacetate [extracellular space] → ADP [cytosol] + Phosphate [cytosol] + H+ [cytosol] + Sulfoacetate [cytosol] | several | - | bin25_SPAdes_re-assembly_contigs.fa_assembly.RAST.CDS.851 and bin25_SPAdes_re-assembly_contigs.fa_assembly.RAST.CDS.851_mRNA | -
methanesulfonate transport via ABC system | H2O [cytosol] + ATP [cytosol] + methanesulfonate [extracellular space] → ADP [cytosol] + Phosphate [cytosol] + H+ [cytosol] + methanesulfonate [cytosol] | several | - | bin25_SPAdes_re-assembly_contigs.fa_assembly.RAST.CDS.851 and bin25_SPAdes_re-assembly_contigs.fa_assembly.RAST.CDS.851_mRNA | -
acetate reversible transport via proton symport | Acetate [extracellular space] + H+ [extracellular space] ⇌ Acetate [cytosol] + H+ [cytosol] | several | 2.A.1.13.- | - | -

Genes: bin25_SPAdes_re-assembly_contigs.fa_assembly.RAST.CDS.1900_mRNA, bin25_SPAdes_re-assembly_contigs.fa_assembly.RAST.CDS.1899, bin25_SPAdes_re-assembly_contigs.fa_assembly.RAST.CDS.1337, bin25_SPAdes_re-assembly_contigs.fa_assembly.RAST.CDS.834, bin25_SPAdes_re-assembly_contigs.fa_assembly.RAST.CDS.835, bin25_SPAdes_re-assembly_contigs.fa_assembly.RAST.CDS.1338_mRNA, bin25_SPAdes_re-assembly_contigs.fa_assembly.RAST.CDS.837, bin25_SPAdes_re-assembly_contigs.fa_assembly.RAST.CDS.835_mRNA, bin25_SPAdes_re-assembly_contigs.fa_assembly.RAST.CDS.650_mRNA, bin25_SPAdes_re-assembly_contigs.fa_assembly.RAST.CDS.198, bin25_SPAdes_re-assembly_contigs.fa_assembly.RAST.CDS.2122, bin25_SPAdes_re-assembly_contigs.fa_assembly.RAST.CDS.200, bin25_SPAdes_re-assembly_contigs.fa_assembly.RAST.CDS.196, bin25_SPAdes_re-assembly_contigs.fa_assembly.RAST.CDS.197_mRNA, bin25_SPAdes_re-assembly_contigs.fa_assembly.RAST.CDS.647, bin25_SPAdes_re-assembly_contigs.fa_assembly.RAST.CDS.650, bin25_SPAdes_re-assembly_contigs.fa_assembly.RAST.CDS.1901_mRNA, bin25_SPAdes_re-assembly_contigs.fa_assembly.RAST.CDS.1898_mRNA, bin25_SPAdes_re-assembly_contigs.fa_assembly.RAST.CDS.199, bin25_SPAdes_re-assembly_contigs.fa_assembly.RAST.CDS.200_mRNA, bin25_SPAdes_re-assembly_contigs.fa_assembly.RAST.CDS.1899_mRNA, bin25_SPAdes_re-assembly_contigs.fa_assembly.RAST.CDS.648_mRNA, bin25_SPAdes_re-assembly_contigs.fa_assembly.RAST.CDS.1898, bin25_SPAdes_re-assembly_contigs.fa_assembly.RAST.CDS.1338, bin25_SPAdes_re-assembly_contigs.fa_assembly.RAST.CDS.647_mRNA, bin25_SPAdes_re-assembly_contigs.fa_assembly.RAST.CDS.1337_mRNA, bin25_SPAdes_re-assembly_contigs.fa_assembly.RAST.CDS.1336_mRNA, bin25_SPAdes_re-assembly_contigs.fa_assembly.RAST.CDS.651_mRNA, bin25_SPAdes_re-assembly_contigs.fa_assembly.RAST.CDS.834_mRNA, bin25_SPAdes_re-assembly_contigs.fa_assembly.RAST.CDS.649_mRNA, bin25_SPAdes_re-assembly_contigs.fa_assembly.RAST.CDS.837_mRNA, bin25_SPAdes_re-assembly_contigs.fa_assembly.RAST.CDS.649, bin25_SPAdes_re-assembly_contigs.fa_assembly.RAST.CDS.836, bin25_SPAdes_re-assembly_contigs.fa_assembly.RAST.CDS.2122_mRNA, bin25_SPAdes_re-assembly_contigs.fa_assembly.RAST.CDS.1900, bin25_SPAdes_re-assembly_contigs.fa_assembly.RAST.CDS.1336, bin25_SPAdes_re-assembly_contigs.fa_assembly.RAST.CDS.1901, bin25_SPAdes_re-assembly_contigs.fa_assembly.RAST.CDS.199_mRNA, bin25_SPAdes_re-assembly_contigs.fa_assembly.RAST.CDS.197, bin25_SPAdes_re-assembly_contigs.fa_assembly.RAST.CDS.651, bin25_SPAdes_re-assembly_contigs.fa_assembly.RAST.CDS.198_mRNA, bin25_SPAdes_re-assembly_contigs.fa_assembly.RAST.CDS.648, bin25_SPAdes_re-assembly_contigs.fa_assembly.RAST.CDS.196_mRNA, bin25_SPAdes_re-assembly_contigs.fa_assembly.RAST.CDS.836_mRNA, bin25_SPAdes_re-assembly_contigs.fa_assembly.RAST.CDS.851, bin25_SPAdes_re-assembly_contigs.fa_assembly.RAST.CDS.851_mRNA, bin25_SPAdes_re-assembly_contigs.fa_assembly.RAST.CDS.1447_mRNA, bin25_SPAdes_re-assembly_contigs.fa_assembly.RAST.CDS.1447, bin25_SPAdes_re-assembly_contigs.fa_assembly.RAST.CDS.1448, bin25_SPAdes_re-assembly_contigs.fa_assembly.RAST.CDS.1448_mRNA, bin25_SPAdes_re-assembly_contigs.fa_assembly.RAST.CDS.2492_mRNA, bin25_SPAdes_re-assembly_contigs.fa_assembly.RAST.CDS.2492, bin25_SPAdes_re-assembly_contigs.fa_assembly.RAST.CDS.701_mRNA, bin25_SPAdes_re-assembly_contigs.fa_assembly.RAST.CDS.701